Benzoate degradation in Thermobispora bispora DSM 43833
Subsystem of KBase model GCF_000092645.1, a genome-scale metabolic model of Thermobispora bispora DSM 43833. It holds 4 reactions and 6 genes.
The model file names no subsystems; reactions are grouped by the subsystem or pathway that their identifiers have in BiGG, VMH, KEGG or MetaCyc, so a group may be only a fragment of its pathway.

- O2 + Protocatechuate -> 2 H+ + 3-Carboxy-cis,cis-muconate in the cytosol. Protocatechuate:oxygen 3,4-oxidoreductase (decyclizing) (EC 1.13.11.3), encoded by TBIS_RS14040 or TBIS_RS14045.
- 4-Carboxymuconolactone <-> H+ + 3-Carboxy-cis,cis-muconate in the cytosol. 2-Carboxy-2,5-dihydro-5-oxofuran-2-acetate lyase (decyclizing) (EC 5.5.1.2), encoded by TBIS_RS14035.
- H+ + 4-Carboxymuconolactone -> CO2 + 3-oxoadipate-enol-lactone in the cytosol. 4-Carboxymuconolactone carboxy-lyase (EC 4.1.1.44), encoded by TBIS_RS10875 and TBIS_RS14030.
- H2O + 3-oxoadipate-enol-lactone -> H+ + 3-Oxoadipate in the cytosol. 4-Carboxymethylbut-3-en-4-olide enol-lactonohydrolase (EC 3.1.1.24), encoded by TBIS_RS14030 and TBIS_RS15960.